Water-water cycle in an organism or community that the file does not name (part 175 of 206)
Subsystem of Model Exported from COBRA Toolbox (emilpaulitz/PCM), a genome-scale metabolic model of an organism or community that the file does not name. It holds 4779 reactions and 70 genes.

4037. photosystem II, EC 1.10.3.9
   2 H2O, water [chloroplast] + 4 H+, proton [chloroplast] + 4 Photon [chloroplast] + 2 Plastoquinone-9 [chloroplast] + 0.00847227 prot_G00024 [chloroplast] + 0.00585607 prot_G00137 [chloroplast] + 0.00852701 prot_G00232 [chloroplast] + 0.0043989 prot_G00284 [chloroplast] + 0.00411388 prot_G00503 [chloroplast] + 0.00354605 prot_G00579 [chloroplast] + 0.0105973 prot_G00800 [chloroplast] + 0.00334461 prot_G00816 [chloroplast] + 0.00747528 prot_G01199 [chloroplast] + 0.0170967 prot_G01639 [chloroplast] + 0.0118793 prot_G01706 [chloroplast] + 0.0033811 prot_G01740 [chloroplast] + 0.014829 prot_G01779 [chloroplast] + 0.0144323 prot_P56761 [chloroplast] + 0.00342562 prot_P56779 [chloroplast] + 0.00150243 prot_P56781 [chloroplast] + 0.0025454 prot_P56782 [chloroplast] + 0.00239724 prot_P56790 [chloroplast] + 0.00163125 prot_P60129 [chloroplast] + 0.00139477 prot_P61839 [chloroplast] + 0.00161446 prot_P62095 [chloroplast] + 0.00152104 prot_P62100 [chloroplast] + 0.00138054 prot_P62109 [chloroplast] + 0.00172321 prot_P62113 [chloroplast] => O2, oxygen [chloroplast] + 4 H+, proton [thylakoidLumen] + 2 Plastoquinol-9 [chloroplast]
   Genes: ATTanz_1_CG10190 and ATTanz_1_CG10430 and ATTanz_1_CG10930 and ATTanz_1_CG11160 and ATTanz_1_1G15490 and ATTanz_1_1G42390 and ATTanz_1_1G59910 and ATTanz_1_1G70640 and ATTanz_1_2G14190 and ATTanz_1_2G29960 and ATTanz_1_3G30260 and ATTanz_1_3G46540 and ATTanz_1_4G14150 and AtCg00070 and AtCg00080 and AtCg00220 and AtCg00270 and AtCg00300 and AtCg00550 and AtCg00560 and AtCg00570 and AtCg00580 and AtCg00690 and AtCg00700

4038. photosystem II, EC 1.10.3.9
   2 H2O, water [chloroplast] + 4 H+, proton [chloroplast] + 4 Photon [chloroplast] + 2 Plastoquinone-9 [chloroplast] + 0.00847227 prot_G00024 [chloroplast] + 0.00585607 prot_G00137 [chloroplast] + 0.00852701 prot_G00232 [chloroplast] + 0.0043989 prot_G00284 [chloroplast] + 0.00411388 prot_G00503 [chloroplast] + 0.00354605 prot_G00579 [chloroplast] + 0.0105973 prot_G00800 [chloroplast] + 0.00334461 prot_G00816 [chloroplast] + 0.00747528 prot_G01199 [chloroplast] + 0.0162694 prot_G01576 [chloroplast] + 0.0118793 prot_G01706 [chloroplast] + 0.0033811 prot_G01765 [chloroplast] + 0.014829 prot_G01779 [chloroplast] + 0.0144323 prot_P56761 [chloroplast] + 0.00342562 prot_P56779 [chloroplast] + 0.00150243 prot_P56781 [chloroplast] + 0.0025454 prot_P56782 [chloroplast] + 0.00239724 prot_P56790 [chloroplast] + 0.00163125 prot_P60129 [chloroplast] + 0.00139477 prot_P61839 [chloroplast] + 0.00161446 prot_P62095 [chloroplast] + 0.00152104 prot_P62100 [chloroplast] + 0.00138054 prot_P62109 [chloroplast] + 0.00172321 prot_P62113 [chloroplast] => O2, oxygen [chloroplast] + 4 H+, proton [thylakoidLumen] + 2 Plastoquinol-9 [chloroplast]
   Genes: ATTanz_1_CG10190 and ATTanz_1_CG10430 and ATTanz_1_CG10730 and ATTanz_1_CG11360 and ATTanz_1_1G15490 and ATTanz_1_1G42390 and ATTanz_1_1G59910 and ATTanz_1_1G70640 and ATTanz_1_2G14190 and ATTanz_1_2G29960 and ATTanz_1_3G30260 and ATTanz_1_3G46540 and ATTanz_1_4G14150 and AtCg00070 and AtCg00080 and AtCg00220 and AtCg00270 and AtCg00300 and AtCg00550 and AtCg00560 and AtCg00570 and AtCg00580 and AtCg00690 and AtCg00700

4039. photosystem II, EC 1.10.3.9
   2 H2O, water [chloroplast] + 4 H+, proton [chloroplast] + 4 Photon [chloroplast] + 2 Plastoquinone-9 [chloroplast] + 0.00847227 prot_G00024 [chloroplast] + 0.00585607 prot_G00137 [chloroplast] + 0.00852701 prot_G00232 [chloroplast] + 0.0043989 prot_G00284 [chloroplast] + 0.00411388 prot_G00503 [chloroplast] + 0.00354605 prot_G00579 [chloroplast] + 0.0105973 prot_G00800 [chloroplast] + 0.00334461 prot_G00816 [chloroplast] + 0.00747528 prot_G01199 [chloroplast] + 0.0033811 prot_G01568 [chloroplast] + 0.0118793 prot_G01589 [chloroplast] + 0.0170967 prot_G01601 [chloroplast] + 0.014829 prot_G01779 [chloroplast] + 0.0144323 prot_P56761 [chloroplast] + 0.00342562 prot_P56779 [chloroplast] + 0.00150243 prot_P56781 [chloroplast] + 0.0025454 prot_P56782 [chloroplast] + 0.00239724 prot_P56790 [chloroplast] + 0.00163125 prot_P60129 [chloroplast] + 0.00139477 prot_P61839 [chloroplast] + 0.00161446 prot_P62095 [chloroplast] + 0.00152104 prot_P62100 [chloroplast] + 0.00138054 prot_P62109 [chloroplast] + 0.00172321 prot_P62113 [chloroplast] => O2, oxygen [chloroplast] + 4 H+, proton [thylakoidLumen] + 2 Plastoquinol-9 [chloroplast]
   Genes: ATTanz_1_CG10300 and ATTanz_1_CG10430 and ATTanz_1_CG10940 and ATTanz_1_CG11030 and ATTanz_1_1G15490 and ATTanz_1_1G42390 and ATTanz_1_1G59910 and ATTanz_1_1G70640 and ATTanz_1_2G14190 and ATTanz_1_2G29960 and ATTanz_1_3G30260 and ATTanz_1_3G46540 and ATTanz_1_4G14150 and AtCg00070 and AtCg00080 and AtCg00220 and AtCg00270 and AtCg00300 and AtCg00550 and AtCg00560 and AtCg00570 and AtCg00580 and AtCg00690 and AtCg00700

4040. photosystem II, EC 1.10.3.9
   2 H2O, water [chloroplast] + 4 H+, proton [chloroplast] + 4 Photon [chloroplast] + 2 Plastoquinone-9 [chloroplast] + 0.00847227 prot_G00024 [chloroplast] + 0.00585607 prot_G00137 [chloroplast] + 0.00852701 prot_G00232 [chloroplast] + 0.0043989 prot_G00284 [chloroplast] + 0.00411388 prot_G00503 [chloroplast] + 0.00354605 prot_G00579 [chloroplast] + 0.0105973 prot_G00800 [chloroplast] + 0.00334461 prot_G00816 [chloroplast] + 0.00747528 prot_G01199 [chloroplast] + 0.0118793 prot_G01589 [chloroplast] + 0.0033811 prot_G01636 [chloroplast] + 0.0170967 prot_G01639 [chloroplast] + 0.014829 prot_G01779 [chloroplast] + 0.0144323 prot_P56761 [chloroplast] + 0.00342562 prot_P56779 [chloroplast] + 0.00150243 prot_P56781 [chloroplast] + 0.0025454 prot_P56782 [chloroplast] + 0.00239724 prot_P56790 [chloroplast] + 0.00163125 prot_P60129 [chloroplast] + 0.00139477 prot_P61839 [chloroplast] + 0.00161446 prot_P62095 [chloroplast] + 0.00152104 prot_P62100 [chloroplast] + 0.00138054 prot_P62109 [chloroplast] + 0.00172321 prot_P62113 [chloroplast] => O2, oxygen [chloroplast] + 4 H+, proton [thylakoidLumen] + 2 Plastoquinol-9 [chloroplast]
   Genes: ATTanz_1_CG10300 and ATTanz_1_CG10430 and ATTanz_1_CG10930 and ATTanz_1_CG11040 and ATTanz_1_1G15490 and ATTanz_1_1G42390 and ATTanz_1_1G59910 and ATTanz_1_1G70640 and ATTanz_1_2G14190 and ATTanz_1_2G29960 and ATTanz_1_3G30260 and ATTanz_1_3G46540 and ATTanz_1_4G14150 and AtCg00070 and AtCg00080 and AtCg00220 and AtCg00270 and AtCg00300 and AtCg00550 and AtCg00560 and AtCg00570 and AtCg00580 and AtCg00690 and AtCg00700

4041. photosystem II, EC 1.10.3.9
   2 H2O, water [chloroplast] + 4 H+, proton [chloroplast] + 4 Photon [chloroplast] + 2 Plastoquinone-9 [chloroplast] + 0.00847227 prot_G00024 [chloroplast] + 0.00585607 prot_G00137 [chloroplast] + 0.00852701 prot_G00232 [chloroplast] + 0.0043989 prot_G00284 [chloroplast] + 0.00411388 prot_G00503 [chloroplast] + 0.00354605 prot_G00579 [chloroplast] + 0.0105973 prot_G00800 [chloroplast] + 0.00334461 prot_G00816 [chloroplast] + 0.00747528 prot_G01199 [chloroplast] + 0.0033811 prot_G01568 [chloroplast] + 0.0170967 prot_G01601 [chloroplast] + 0.0266649 prot_G01698 [chloroplast] + 0.0118793 prot_G01706 [chloroplast] + 0.0144323 prot_P56761 [chloroplast] + 0.00342562 prot_P56779 [chloroplast] + 0.00150243 prot_P56781 [chloroplast] + 0.0025454 prot_P56782 [chloroplast] + 0.00239724 prot_P56790 [chloroplast] + 0.00163125 prot_P60129 [chloroplast] + 0.00139477 prot_P61839 [chloroplast] + 0.00161446 prot_P62095 [chloroplast] + 0.00152104 prot_P62100 [chloroplast] + 0.00138054 prot_P62109 [chloroplast] + 0.00172321 prot_P62113 [chloroplast] => O2, oxygen [chloroplast] + 4 H+, proton [thylakoidLumen] + 2 Plastoquinol-9 [chloroplast]
   Genes: ATTanz_1_CG10190 and ATTanz_1_CG10540 and ATTanz_1_CG10940 and ATTanz_1_CG11030 and ATTanz_1_1G15490 and ATTanz_1_1G42390 and ATTanz_1_1G59910 and ATTanz_1_1G70640 and ATTanz_1_2G14190 and ATTanz_1_2G29960 and ATTanz_1_3G30260 and ATTanz_1_3G46540 and ATTanz_1_4G14150 and AtCg00070 and AtCg00080 and AtCg00220 and AtCg00270 and AtCg00300 and AtCg00550 and AtCg00560 and AtCg00570 and AtCg00580 and AtCg00690 and AtCg00700

4042. photosystem II, EC 1.10.3.9
   2 H2O, water [chloroplast] + 4 H+, proton [chloroplast] + 4 Photon [chloroplast] + 2 Plastoquinone-9 [chloroplast] + 0.00847227 prot_G00024 [chloroplast] + 0.00585607 prot_G00137 [chloroplast] + 0.00852701 prot_G00232 [chloroplast] + 0.0043989 prot_G00284 [chloroplast] + 0.00411388 prot_G00503 [chloroplast] + 0.00354605 prot_G00579 [chloroplast] + 0.0105973 prot_G00800 [chloroplast] + 0.00334461 prot_G00816 [chloroplast] + 0.00747528 prot_G01199 [chloroplast] + 0.0033811 prot_G01636 [chloroplast] + 0.0170967 prot_G01639 [chloroplast] + 0.0266649 prot_G01698 [chloroplast] + 0.0118793 prot_G01706 [chloroplast] + 0.0144323 prot_P56761 [chloroplast] + 0.00342562 prot_P56779 [chloroplast] + 0.00150243 prot_P56781 [chloroplast] + 0.0025454 prot_P56782 [chloroplast] + 0.00239724 prot_P56790 [chloroplast] + 0.00163125 prot_P60129 [chloroplast] + 0.00139477 prot_P61839 [chloroplast] + 0.00161446 prot_P62095 [chloroplast] + 0.00152104 prot_P62100 [chloroplast] + 0.00138054 prot_P62109 [chloroplast] + 0.00172321 prot_P62113 [chloroplast] => O2, oxygen [chloroplast] + 4 H+, proton [thylakoidLumen] + 2 Plastoquinol-9 [chloroplast]
   Genes: ATTanz_1_CG10190 and ATTanz_1_CG10540 and ATTanz_1_CG10930 and ATTanz_1_CG11040 and ATTanz_1_1G15490 and ATTanz_1_1G42390 and ATTanz_1_1G59910 and ATTanz_1_1G70640 and ATTanz_1_2G14190 and ATTanz_1_2G29960 and ATTanz_1_3G30260 and ATTanz_1_3G46540 and ATTanz_1_4G14150 and AtCg00070 and AtCg00080 and AtCg00220 and AtCg00270 and AtCg00300 and AtCg00550 and AtCg00560 and AtCg00570 and AtCg00580 and AtCg00690 and AtCg00700

4043. photosystem II, EC 1.10.3.9
   2 H2O, water [chloroplast] + 4 H+, proton [chloroplast] + 4 Photon [chloroplast] + 2 Plastoquinone-9 [chloroplast] + 0.00847227 prot_G00024 [chloroplast] + 0.00585607 prot_G00137 [chloroplast] + 0.00852701 prot_G00232 [chloroplast] + 0.0043989 prot_G00284 [chloroplast] + 0.00411388 prot_G00503 [chloroplast] + 0.00354605 prot_G00579 [chloroplast] + 0.0105973 prot_G00800 [chloroplast] + 0.00334461 prot_G00816 [chloroplast] + 0.00747528 prot_G01199 [chloroplast] + 0.0033811 prot_G01568 [chloroplast] + 0.0118793 prot_G01575 [chloroplast] + 0.0266649 prot_G01619 [chloroplast] + 0.0170967 prot_G01717 [chloroplast] + 0.0144323 prot_P56761 [chloroplast] + 0.00342562 prot_P56779 [chloroplast] + 0.00150243 prot_P56781 [chloroplast] + 0.0025454 prot_P56782 [chloroplast] + 0.00239724 prot_P56790 [chloroplast] + 0.00163125 prot_P60129 [chloroplast] + 0.00139477 prot_P61839 [chloroplast] + 0.00161446 prot_P62095 [chloroplast] + 0.00152104 prot_P62100 [chloroplast] + 0.00138054 prot_P62109 [chloroplast] + 0.00172321 prot_P62113 [chloroplast] => O2, oxygen [chloroplast] + 4 H+, proton [thylakoidLumen] + 2 Plastoquinol-9 [chloroplast]
   Genes: ATTanz_1_CG10110 and ATTanz_1_CG10500 and ATTanz_1_CG10940 and ATTanz_1_CG11150 and ATTanz_1_1G15490 and ATTanz_1_1G42390 and ATTanz_1_1G59910 and ATTanz_1_1G70640 and ATTanz_1_2G14190 and ATTanz_1_2G29960 and ATTanz_1_3G30260 and ATTanz_1_3G46540 and ATTanz_1_4G14150 and AtCg00070 and AtCg00080 and AtCg00220 and AtCg00270 and AtCg00300 and AtCg00550 and AtCg00560 and AtCg00570 and AtCg00580 and AtCg00690 and AtCg00700

4044. photosystem II, EC 1.10.3.9
   2 H2O, water [chloroplast] + 4 H+, proton [chloroplast] + 4 Photon [chloroplast] + 2 Plastoquinone-9 [chloroplast] + 0.00847227 prot_G00024 [chloroplast] + 0.00585607 prot_G00137 [chloroplast] + 0.00852701 prot_G00232 [chloroplast] + 0.0043989 prot_G00284 [chloroplast] + 0.00411388 prot_G00503 [chloroplast] + 0.00354605 prot_G00579 [chloroplast] + 0.0105973 prot_G00800 [chloroplast] + 0.00334461 prot_G00816 [chloroplast] + 0.00747528 prot_G01199 [chloroplast] + 0.0118793 prot_G01575 [chloroplast] + 0.0266649 prot_G01619 [chloroplast] + 0.0170967 prot_G01639 [chloroplast] + 0.0033811 prot_G01740 [chloroplast] + 0.0144323 prot_P56761 [chloroplast] + 0.00342562 prot_P56779 [chloroplast] + 0.00150243 prot_P56781 [chloroplast] + 0.0025454 prot_P56782 [chloroplast] + 0.00239724 prot_P56790 [chloroplast] + 0.00163125 prot_P60129 [chloroplast] + 0.00139477 prot_P61839 [chloroplast] + 0.00161446 prot_P62095 [chloroplast] + 0.00152104 prot_P62100 [chloroplast] + 0.00138054 prot_P62109 [chloroplast] + 0.00172321 prot_P62113 [chloroplast] => O2, oxygen [chloroplast] + 4 H+, proton [thylakoidLumen] + 2 Plastoquinol-9 [chloroplast]
   Genes: ATTanz_1_CG10110 and ATTanz_1_CG10500 and ATTanz_1_CG10930 and ATTanz_1_CG11160 and ATTanz_1_1G15490 and ATTanz_1_1G42390 and ATTanz_1_1G59910 and ATTanz_1_1G70640 and ATTanz_1_2G14190 and ATTanz_1_2G29960 and ATTanz_1_3G30260 and ATTanz_1_3G46540 and ATTanz_1_4G14150 and AtCg00070 and AtCg00080 and AtCg00220 and AtCg00270 and AtCg00300 and AtCg00550 and AtCg00560 and AtCg00570 and AtCg00580 and AtCg00690 and AtCg00700

4045. photosystem II, EC 1.10.3.9
   2 H2O, water [chloroplast] + 4 H+, proton [chloroplast] + 4 Photon [chloroplast] + 2 Plastoquinone-9 [chloroplast] + 0.00847227 prot_G00024 [chloroplast] + 0.00585607 prot_G00137 [chloroplast] + 0.00852701 prot_G00232 [chloroplast] + 0.0043989 prot_G00284 [chloroplast] + 0.00411388 prot_G00503 [chloroplast] + 0.00354605 prot_G00579 [chloroplast] + 0.00334461 prot_G00816 [chloroplast] + 0.00721216 prot_G01079 [chloroplast] + 0.0106338 prot_G01365 [chloroplast] + 0.0170967 prot_G01673 [chloroplast] + 0.0118793 prot_G01706 [chloroplast] + 0.0033811 prot_G01722 [chloroplast] + 0.014829 prot_G01779 [chloroplast] + 0.0144323 prot_P56761 [chloroplast] + 0.00342562 prot_P56779 [chloroplast] + 0.00150243 prot_P56781 [chloroplast] + 0.0025454 prot_P56782 [chloroplast] + 0.00239724 prot_P56790 [chloroplast] + 0.00163125 prot_P60129 [chloroplast] + 0.00139477 prot_P61839 [chloroplast] + 0.00161446 prot_P62095 [chloroplast] + 0.00152104 prot_P62100 [chloroplast] + 0.00138054 prot_P62109 [chloroplast] + 0.00172321 prot_P62113 [chloroplast] => O2, oxygen [chloroplast] + 4 H+, proton [thylakoidLumen] + 2 Plastoquinol-9 [chloroplast]
   Genes: ATTanz_1_CG10190 and ATTanz_1_CG10430 and ATTanz_1_CG11250 and ATTanz_1_CG11460 and ATTanz_1_1G15490 and ATTanz_1_1G42390 and ATTanz_1_1G59910 and ATTanz_1_1G70640 and ATTanz_1_2G14190 and ATTanz_1_2G29960 and ATTanz_1_3G30260 and ATTanz_1_4G28350 and ATTanz_1_5G66040 and AtCg00070 and AtCg00080 and AtCg00220 and AtCg00270 and AtCg00300 and AtCg00550 and AtCg00560 and AtCg00570 and AtCg00580 and AtCg00690 and AtCg00700

4046. photosystem II, EC 1.10.3.9
   2 H2O, water [chloroplast] + 4 H+, proton [chloroplast] + 4 Photon [chloroplast] + 2 Plastoquinone-9 [chloroplast] + 0.00847227 prot_G00024 [chloroplast] + 0.00585607 prot_G00137 [chloroplast] + 0.00852701 prot_G00232 [chloroplast] + 0.0043989 prot_G00284 [chloroplast] + 0.00411388 prot_G00503 [chloroplast] + 0.00354605 prot_G00579 [chloroplast] + 0.0105973 prot_G00800 [chloroplast] + 0.00334461 prot_G00816 [chloroplast] + 0.00747528 prot_G01199 [chloroplast] + 0.0118793 prot_G01575 [chloroplast] + 0.0162694 prot_G01576 [chloroplast] + 0.0266649 prot_G01619 [chloroplast] + 0.0033811 prot_G01765 [chloroplast] + 0.0144323 prot_P56761 [chloroplast] + 0.00342562 prot_P56779 [chloroplast] + 0.00150243 prot_P56781 [chloroplast] + 0.0025454 prot_P56782 [chloroplast] + 0.00239724 prot_P56790 [chloroplast] + 0.00163125 prot_P60129 [chloroplast] + 0.00139477 prot_P61839 [chloroplast] + 0.00161446 prot_P62095 [chloroplast] + 0.00152104 prot_P62100 [chloroplast] + 0.00138054 prot_P62109 [chloroplast] + 0.00172321 prot_P62113 [chloroplast] => O2, oxygen [chloroplast] + 4 H+, proton [thylakoidLumen] + 2 Plastoquinol-9 [chloroplast]
   Genes: ATTanz_1_CG10110 and ATTanz_1_CG10500 and ATTanz_1_CG10730 and ATTanz_1_CG11360 and ATTanz_1_1G15490 and ATTanz_1_1G42390 and ATTanz_1_1G59910 and ATTanz_1_1G70640 and ATTanz_1_2G14190 and ATTanz_1_2G29960 and ATTanz_1_3G30260 and ATTanz_1_3G46540 and ATTanz_1_4G14150 and AtCg00070 and AtCg00080 and AtCg00220 and AtCg00270 and AtCg00300 and AtCg00550 and AtCg00560 and AtCg00570 and AtCg00580 and AtCg00690 and AtCg00700

4047. photosystem II, EC 1.10.3.9
   2 H2O, water [chloroplast] + 4 H+, proton [chloroplast] + 4 Photon [chloroplast] + 2 Plastoquinone-9 [chloroplast] + 0.00847227 prot_G00024 [chloroplast] + 0.00585607 prot_G00137 [chloroplast] + 0.00852701 prot_G00232 [chloroplast] + 0.0043989 prot_G00284 [chloroplast] + 0.00411388 prot_G00503 [chloroplast] + 0.00354605 prot_G00579 [chloroplast] + 0.0105973 prot_G00800 [chloroplast] + 0.00334461 prot_G00816 [chloroplast] + 0.00747528 prot_G01199 [chloroplast] + 0.0170967 prot_G01601 [chloroplast] + 0.0033811 prot_G01636 [chloroplast] + 0.0266649 prot_G01696 [chloroplast] + 0.0118793 prot_G01726 [chloroplast] + 0.0144323 prot_P56761 [chloroplast] + 0.00342562 prot_P56779 [chloroplast] + 0.00150243 prot_P56781 [chloroplast] + 0.0025454 prot_P56782 [chloroplast] + 0.00239724 prot_P56790 [chloroplast] + 0.00163125 prot_P60129 [chloroplast] + 0.00139477 prot_P61839 [chloroplast] + 0.00161446 prot_P62095 [chloroplast] + 0.00152104 prot_P62100 [chloroplast] + 0.00138054 prot_P62109 [chloroplast] + 0.00172321 prot_P62113 [chloroplast] => O2, oxygen [chloroplast] + 4 H+, proton [thylakoidLumen] + 2 Plastoquinol-9 [chloroplast]
   Genes: ATTanz_1_CG10040 and ATTanz_1_CG10590 and ATTanz_1_CG11030 and ATTanz_1_CG11040 and ATTanz_1_1G15490 and ATTanz_1_1G42390 and ATTanz_1_1G59910 and ATTanz_1_1G70640 and ATTanz_1_2G14190 and ATTanz_1_2G29960 and ATTanz_1_3G30260 and ATTanz_1_3G46540 and ATTanz_1_4G14150 and AtCg00070 and AtCg00080 and AtCg00220 and AtCg00270 and AtCg00300 and AtCg00550 and AtCg00560 and AtCg00570 and AtCg00580 and AtCg00690 and AtCg00700

4048. photosystem II, EC 1.10.3.9
   2 H2O, water [chloroplast] + 4 H+, proton [chloroplast] + 4 Photon [chloroplast] + 2 Plastoquinone-9 [chloroplast] + 0.00847227 prot_G00024 [chloroplast] + 0.00585607 prot_G00137 [chloroplast] + 0.00852701 prot_G00232 [chloroplast] + 0.0043989 prot_G00284 [chloroplast] + 0.00411388 prot_G00503 [chloroplast] + 0.00354605 prot_G00579 [chloroplast] + 0.0105973 prot_G00800 [chloroplast] + 0.00334461 prot_G00816 [chloroplast] + 0.00747528 prot_G01199 [chloroplast] + 0.0162694 prot_G01576 [chloroplast] + 0.0118793 prot_G01589 [chloroplast] + 0.0266649 prot_G01619 [chloroplast] + 0.0033811 prot_G01740 [chloroplast] + 0.0144323 prot_P56761 [chloroplast] + 0.00342562 prot_P56779 [chloroplast] + 0.00150243 prot_P56781 [chloroplast] + 0.0025454 prot_P56782 [chloroplast] + 0.00239724 prot_P56790 [chloroplast] + 0.00163125 prot_P60129 [chloroplast] + 0.00139477 prot_P61839 [chloroplast] + 0.00161446 prot_P62095 [chloroplast] + 0.00152104 prot_P62100 [chloroplast] + 0.00138054 prot_P62109 [chloroplast] + 0.00172321 prot_P62113 [chloroplast] => O2, oxygen [chloroplast] + 4 H+, proton [thylakoidLumen] + 2 Plastoquinol-9 [chloroplast]
   Genes: ATTanz_1_CG10300 and ATTanz_1_CG10500 and ATTanz_1_CG10730 and ATTanz_1_CG11160 and ATTanz_1_1G15490 and ATTanz_1_1G42390 and ATTanz_1_1G59910 and ATTanz_1_1G70640 and ATTanz_1_2G14190 and ATTanz_1_2G29960 and ATTanz_1_3G30260 and ATTanz_1_3G46540 and ATTanz_1_4G14150 and AtCg00070 and AtCg00080 and AtCg00220 and AtCg00270 and AtCg00300 and AtCg00550 and AtCg00560 and AtCg00570 and AtCg00580 and AtCg00690 and AtCg00700

4049. photosystem II, EC 1.10.3.9
   2 H2O, water [chloroplast] + 4 H+, proton [chloroplast] + 4 Photon [chloroplast] + 2 Plastoquinone-9 [chloroplast] + 0.00847227 prot_G00024 [chloroplast] + 0.00585607 prot_G00137 [chloroplast] + 0.00852701 prot_G00232 [chloroplast] + 0.0043989 prot_G00284 [chloroplast] + 0.00411388 prot_G00503 [chloroplast] + 0.00354605 prot_G00579 [chloroplast] + 0.0105973 prot_G00800 [chloroplast] + 0.00334461 prot_G00816 [chloroplast] + 0.00747528 prot_G01199 [chloroplast] + 0.0170967 prot_G01601 [chloroplast] + 0.0033811 prot_G01636 [chloroplast] + 0.0118793 prot_G01706 [chloroplast] + 0.014829 prot_G01779 [chloroplast] + 0.0144323 prot_P56761 [chloroplast] + 0.00342562 prot_P56779 [chloroplast] + 0.00150243 prot_P56781 [chloroplast] + 0.0025454 prot_P56782 [chloroplast] + 0.00239724 prot_P56790 [chloroplast] + 0.00163125 prot_P60129 [chloroplast] + 0.00139477 prot_P61839 [chloroplast] + 0.00161446 prot_P62095 [chloroplast] + 0.00152104 prot_P62100 [chloroplast] + 0.00138054 prot_P62109 [chloroplast] + 0.00172321 prot_P62113 [chloroplast] => O2, oxygen [chloroplast] + 4 H+, proton [thylakoidLumen] + 2 Plastoquinol-9 [chloroplast]
   Genes: ATTanz_1_CG10190 and ATTanz_1_CG10430 and ATTanz_1_CG11030 and ATTanz_1_CG11040 and ATTanz_1_1G15490 and ATTanz_1_1G42390 and ATTanz_1_1G59910 and ATTanz_1_1G70640 and ATTanz_1_2G14190 and ATTanz_1_2G29960 and ATTanz_1_3G30260 and ATTanz_1_3G46540 and ATTanz_1_4G14150 and AtCg00070 and AtCg00080 and AtCg00220 and AtCg00270 and AtCg00300 and AtCg00550 and AtCg00560 and AtCg00570 and AtCg00580 and AtCg00690 and AtCg00700

4050. photosystem II, EC 1.10.3.9
   2 H2O, water [chloroplast] + 4 H+, proton [chloroplast] + 4 Photon [chloroplast] + 2 Plastoquinone-9 [chloroplast] + 0.00847227 prot_G00024 [chloroplast] + 0.00585607 prot_G00137 [chloroplast] + 0.00852701 prot_G00232 [chloroplast] + 0.0043989 prot_G00284 [chloroplast] + 0.00411388 prot_G00503 [chloroplast] + 0.00354605 prot_G00579 [chloroplast] + 0.0105973 prot_G00800 [chloroplast] + 0.00334461 prot_G00816 [chloroplast] + 0.00747528 prot_G01199 [chloroplast] + 0.0118793 prot_G01575 [chloroplast] + 0.0162694 prot_G01576 [chloroplast] + 0.0033811 prot_G01664 [chloroplast] + 0.0266649 prot_G01696 [chloroplast] + 0.0144323 prot_P56761 [chloroplast] + 0.00342562 prot_P56779 [chloroplast] + 0.00150243 prot_P56781 [chloroplast] + 0.0025454 prot_P56782 [chloroplast] + 0.00239724 prot_P56790 [chloroplast] + 0.00163125 prot_P60129 [chloroplast] + 0.00139477 prot_P61839 [chloroplast] + 0.00161446 prot_P62095 [chloroplast] + 0.00152104 prot_P62100 [chloroplast] + 0.00138054 prot_P62109 [chloroplast] + 0.00172321 prot_P62113 [chloroplast] => O2, oxygen [chloroplast] + 4 H+, proton [thylakoidLumen] + 2 Plastoquinol-9 [chloroplast]
   Genes: ATTanz_1_CG10110 and ATTanz_1_CG10590 and ATTanz_1_CG10730 and ATTanz_1_CG11260 and ATTanz_1_1G15490 and ATTanz_1_1G42390 and ATTanz_1_1G59910 and ATTanz_1_1G70640 and ATTanz_1_2G14190 and ATTanz_1_2G29960 and ATTanz_1_3G30260 and ATTanz_1_3G46540 and ATTanz_1_4G14150 and AtCg00070 and AtCg00080 and AtCg00220 and AtCg00270 and AtCg00300 and AtCg00550 and AtCg00560 and AtCg00570 and AtCg00580 and AtCg00690 and AtCg00700

4051. photosystem II, EC 1.10.3.9
   2 H2O, water [chloroplast] + 4 H+, proton [chloroplast] + 4 Photon [chloroplast] + 2 Plastoquinone-9 [chloroplast] + 0.00847227 prot_G00024 [chloroplast] + 0.00585607 prot_G00137 [chloroplast] + 0.00852701 prot_G00232 [chloroplast] + 0.0043989 prot_G00284 [chloroplast] + 0.00411388 prot_G00503 [chloroplast] + 0.00354605 prot_G00579 [chloroplast] + 0.0105973 prot_G00800 [chloroplast] + 0.00334461 prot_G00816 [chloroplast] + 0.00747528 prot_G01199 [chloroplast] + 0.0162694 prot_G01576 [chloroplast] + 0.0106965 prot_G01588 [chloroplast] + 0.0033811 prot_G01740 [chloroplast] + 0.014829 prot_G01779 [chloroplast] + 0.0144323 prot_P56761 [chloroplast] + 0.00342562 prot_P56779 [chloroplast] + 0.00150243 prot_P56781 [chloroplast] + 0.0025454 prot_P56782 [chloroplast] + 0.00239724 prot_P56790 [chloroplast] + 0.00163125 prot_P60129 [chloroplast] + 0.00139477 prot_P61839 [chloroplast] + 0.00161446 prot_P62095 [chloroplast] + 0.00152104 prot_P62100 [chloroplast] + 0.00138054 prot_P62109 [chloroplast] + 0.00172321 prot_P62113 [chloroplast] => O2, oxygen [chloroplast] + 4 H+, proton [thylakoidLumen] + 2 Plastoquinol-9 [chloroplast]
   Genes: ATTanz_1_CG10360 and ATTanz_1_CG10430 and ATTanz_1_CG10730 and ATTanz_1_CG11160 and ATTanz_1_1G15490 and ATTanz_1_1G42390 and ATTanz_1_1G59910 and ATTanz_1_1G70640 and ATTanz_1_2G14190 and ATTanz_1_2G29960 and ATTanz_1_3G30260 and ATTanz_1_3G46540 and ATTanz_1_4G14150 and AtCg00070 and AtCg00080 and AtCg00220 and AtCg00270 and AtCg00300 and AtCg00550 and AtCg00560 and AtCg00570 and AtCg00580 and AtCg00690 and AtCg00700

4052. photosystem II, EC 1.10.3.9
   2 H2O, water [chloroplast] + 4 H+, proton [chloroplast] + 4 Photon [chloroplast] + 2 Plastoquinone-9 [chloroplast] + 0.00847227 prot_G00024 [chloroplast] + 0.00585607 prot_G00137 [chloroplast] + 0.00852701 prot_G00232 [chloroplast] + 0.0043989 prot_G00284 [chloroplast] + 0.00411388 prot_G00503 [chloroplast] + 0.00354605 prot_G00579 [chloroplast] + 0.0105973 prot_G00800 [chloroplast] + 0.00334461 prot_G00816 [chloroplast] + 0.00747528 prot_G01199 [chloroplast] + 0.0162694 prot_G01576 [chloroplast] + 0.0266649 prot_G01619 [chloroplast] + 0.0033811 prot_G01664 [chloroplast] + 0.0118793 prot_G01706 [chloroplast] + 0.0144323 prot_P56761 [chloroplast] + 0.00342562 prot_P56779 [chloroplast] + 0.00150243 prot_P56781 [chloroplast] + 0.0025454 prot_P56782 [chloroplast] + 0.00239724 prot_P56790 [chloroplast] + 0.00163125 prot_P60129 [chloroplast] + 0.00139477 prot_P61839 [chloroplast] + 0.00161446 prot_P62095 [chloroplast] + 0.00152104 prot_P62100 [chloroplast] + 0.00138054 prot_P62109 [chloroplast] + 0.00172321 prot_P62113 [chloroplast] => O2, oxygen [chloroplast] + 4 H+, proton [thylakoidLumen] + 2 Plastoquinol-9 [chloroplast]
   Genes: ATTanz_1_CG10190 and ATTanz_1_CG10500 and ATTanz_1_CG10730 and ATTanz_1_CG11260 and ATTanz_1_1G15490 and ATTanz_1_1G42390 and ATTanz_1_1G59910 and ATTanz_1_1G70640 and ATTanz_1_2G14190 and ATTanz_1_2G29960 and ATTanz_1_3G30260 and ATTanz_1_3G46540 and ATTanz_1_4G14150 and AtCg00070 and AtCg00080 and AtCg00220 and AtCg00270 and AtCg00300 and AtCg00550 and AtCg00560 and AtCg00570 and AtCg00580 and AtCg00690 and AtCg00700

4053. photosystem II, EC 1.10.3.9
   2 H2O, water [chloroplast] + 4 H+, proton [chloroplast] + 4 Photon [chloroplast] + 2 Plastoquinone-9 [chloroplast] + 0.00847227 prot_G00024 [chloroplast] + 0.00585607 prot_G00137 [chloroplast] + 0.00852701 prot_G00232 [chloroplast] + 0.0043989 prot_G00284 [chloroplast] + 0.00411388 prot_G00503 [chloroplast] + 0.00354605 prot_G00579 [chloroplast] + 0.0105973 prot_G00800 [chloroplast] + 0.00334461 prot_G00816 [chloroplast] + 0.00747528 prot_G01199 [chloroplast] + 0.0118793 prot_G01575 [chloroplast] + 0.0170967 prot_G01601 [chloroplast] + 0.0266649 prot_G01619 [chloroplast] + 0.0033811 prot_G01636 [chloroplast] + 0.0144323 prot_P56761 [chloroplast] + 0.00342562 prot_P56779 [chloroplast] + 0.00150243 prot_P56781 [chloroplast] + 0.0025454 prot_P56782 [chloroplast] + 0.00239724 prot_P56790 [chloroplast] + 0.00163125 prot_P60129 [chloroplast] + 0.00139477 prot_P61839 [chloroplast] + 0.00161446 prot_P62095 [chloroplast] + 0.00152104 prot_P62100 [chloroplast] + 0.00138054 prot_P62109 [chloroplast] + 0.00172321 prot_P62113 [chloroplast] => O2, oxygen [chloroplast] + 4 H+, proton [thylakoidLumen] + 2 Plastoquinol-9 [chloroplast]
   Genes: ATTanz_1_CG10110 and ATTanz_1_CG10500 and ATTanz_1_CG11030 and ATTanz_1_CG11040 and ATTanz_1_1G15490 and ATTanz_1_1G42390 and ATTanz_1_1G59910 and ATTanz_1_1G70640 and ATTanz_1_2G14190 and ATTanz_1_2G29960 and ATTanz_1_3G30260 and ATTanz_1_3G46540 and ATTanz_1_4G14150 and AtCg00070 and AtCg00080 and AtCg00220 and AtCg00270 and AtCg00300 and AtCg00550 and AtCg00560 and AtCg00570 and AtCg00580 and AtCg00690 and AtCg00700

4054. photosystem II, EC 1.10.3.9
   2 H2O, water [chloroplast] + 4 H+, proton [chloroplast] + 4 Photon [chloroplast] + 2 Plastoquinone-9 [chloroplast] + 0.00847227 prot_G00024 [chloroplast] + 0.00585607 prot_G00137 [chloroplast] + 0.00852701 prot_G00232 [chloroplast] + 0.0043989 prot_G00284 [chloroplast] + 0.00411388 prot_G00503 [chloroplast] + 0.00354605 prot_G00579 [chloroplast] + 0.0105973 prot_G00800 [chloroplast] + 0.00334461 prot_G00816 [chloroplast] + 0.00747528 prot_G01199 [chloroplast] + 0.0162694 prot_G01576 [chloroplast] + 0.0106965 prot_G01588 [chloroplast] + 0.0033811 prot_G01636 [chloroplast] + 0.0266649 prot_G01698 [chloroplast] + 0.0144323 prot_P56761 [chloroplast] + 0.00342562 prot_P56779 [chloroplast] + 0.00150243 prot_P56781 [chloroplast] + 0.0025454 prot_P56782 [chloroplast] + 0.00239724 prot_P56790 [chloroplast] + 0.00163125 prot_P60129 [chloroplast] + 0.00139477 prot_P61839 [chloroplast] + 0.00161446 prot_P62095 [chloroplast] + 0.00152104 prot_P62100 [chloroplast] + 0.00138054 prot_P62109 [chloroplast] + 0.00172321 prot_P62113 [chloroplast] => O2, oxygen [chloroplast] + 4 H+, proton [thylakoidLumen] + 2 Plastoquinol-9 [chloroplast]
   Genes: ATTanz_1_CG10360 and ATTanz_1_CG10540 and ATTanz_1_CG10730 and ATTanz_1_CG11040 and ATTanz_1_1G15490 and ATTanz_1_1G42390 and ATTanz_1_1G59910 and ATTanz_1_1G70640 and ATTanz_1_2G14190 and ATTanz_1_2G29960 and ATTanz_1_3G30260 and ATTanz_1_3G46540 and ATTanz_1_4G14150 and AtCg00070 and AtCg00080 and AtCg00220 and AtCg00270 and AtCg00300 and AtCg00550 and AtCg00560 and AtCg00570 and AtCg00580 and AtCg00690 and AtCg00700

4055. photosystem II, EC 1.10.3.9
   2 H2O, water [chloroplast] + 4 H+, proton [chloroplast] + 4 Photon [chloroplast] + 2 Plastoquinone-9 [chloroplast] + 0.00847227 prot_G00024 [chloroplast] + 0.00585607 prot_G00137 [chloroplast] + 0.00852701 prot_G00232 [chloroplast] + 0.0043989 prot_G00284 [chloroplast] + 0.00411388 prot_G00503 [chloroplast] + 0.00354605 prot_G00579 [chloroplast] + 0.0105973 prot_G00800 [chloroplast] + 0.00334461 prot_G00816 [chloroplast] + 0.00747528 prot_G01199 [chloroplast] + 0.0033811 prot_G01568 [chloroplast] + 0.0118793 prot_G01589 [chloroplast] + 0.0266649 prot_G01619 [chloroplast] + 0.0170967 prot_G01639 [chloroplast] + 0.0144323 prot_P56761 [chloroplast] + 0.00342562 prot_P56779 [chloroplast] + 0.00150243 prot_P56781 [chloroplast] + 0.0025454 prot_P56782 [chloroplast] + 0.00239724 prot_P56790 [chloroplast] + 0.00163125 prot_P60129 [chloroplast] + 0.00139477 prot_P61839 [chloroplast] + 0.00161446 prot_P62095 [chloroplast] + 0.00152104 prot_P62100 [chloroplast] + 0.00138054 prot_P62109 [chloroplast] + 0.00172321 prot_P62113 [chloroplast] => O2, oxygen [chloroplast] + 4 H+, proton [thylakoidLumen] + 2 Plastoquinol-9 [chloroplast]
   Genes: ATTanz_1_CG10300 and ATTanz_1_CG10500 and ATTanz_1_CG10930 and ATTanz_1_CG10940 and ATTanz_1_1G15490 and ATTanz_1_1G42390 and ATTanz_1_1G59910 and ATTanz_1_1G70640 and ATTanz_1_2G14190 and ATTanz_1_2G29960 and ATTanz_1_3G30260 and ATTanz_1_3G46540 and ATTanz_1_4G14150 and AtCg00070 and AtCg00080 and AtCg00220 and AtCg00270 and AtCg00300 and AtCg00550 and AtCg00560 and AtCg00570 and AtCg00580 and AtCg00690 and AtCg00700

4056. photosystem II, EC 1.10.3.9
   2 H2O, water [chloroplast] + 4 H+, proton [chloroplast] + 4 Photon [chloroplast] + 2 Plastoquinone-9 [chloroplast] + 0.00847227 prot_G00024 [chloroplast] + 0.00585607 prot_G00137 [chloroplast] + 0.00852701 prot_G00232 [chloroplast] + 0.0043989 prot_G00284 [chloroplast] + 0.00411388 prot_G00503 [chloroplast] + 0.00354605 prot_G00579 [chloroplast] + 0.00334461 prot_G00816 [chloroplast] + 0.00721216 prot_G01079 [chloroplast] + 0.0106338 prot_G01365 [chloroplast] + 0.0118793 prot_G01575 [chloroplast] + 0.0266649 prot_G01619 [chloroplast] + 0.0033811 prot_G01684 [chloroplast] + 0.0170967 prot_G01717 [chloroplast] + 0.0144323 prot_P56761 [chloroplast] + 0.00342562 prot_P56779 [chloroplast] + 0.00150243 prot_P56781 [chloroplast] + 0.0025454 prot_P56782 [chloroplast] + 0.00239724 prot_P56790 [chloroplast] + 0.00163125 prot_P60129 [chloroplast] + 0.00139477 prot_P61839 [chloroplast] + 0.00161446 prot_P62095 [chloroplast] + 0.00152104 prot_P62100 [chloroplast] + 0.00138054 prot_P62109 [chloroplast] + 0.00172321 prot_P62113 [chloroplast] => O2, oxygen [chloroplast] + 4 H+, proton [thylakoidLumen] + 2 Plastoquinol-9 [chloroplast]
   Genes: ATTanz_1_CG10110 and ATTanz_1_CG10500 and ATTanz_1_CG11150 and ATTanz_1_CG11570 and ATTanz_1_1G15490 and ATTanz_1_1G42390 and ATTanz_1_1G59910 and ATTanz_1_1G70640 and ATTanz_1_2G14190 and ATTanz_1_2G29960 and ATTanz_1_3G30260 and ATTanz_1_4G28350 and ATTanz_1_5G66040 and AtCg00070 and AtCg00080 and AtCg00220 and AtCg00270 and AtCg00300 and AtCg00550 and AtCg00560 and AtCg00570 and AtCg00580 and AtCg00690 and AtCg00700

4057. photosystem II, EC 1.10.3.9
   2 H2O, water [chloroplast] + 4 H+, proton [chloroplast] + 4 Photon [chloroplast] + 2 Plastoquinone-9 [chloroplast] + 0.00847227 prot_G00024 [chloroplast] + 0.00585607 prot_G00137 [chloroplast] + 0.00852701 prot_G00232 [chloroplast] + 0.0043989 prot_G00284 [chloroplast] + 0.00411388 prot_G00503 [chloroplast] + 0.00354605 prot_G00579 [chloroplast] + 0.0105973 prot_G00800 [chloroplast] + 0.00334461 prot_G00816 [chloroplast] + 0.00747528 prot_G01199 [chloroplast] + 0.0162694 prot_G01576 [chloroplast] + 0.0266649 prot_G01696 [chloroplast] + 0.0118793 prot_G01706 [chloroplast] + 0.0033811 prot_G01740 [chloroplast] + 0.0144323 prot_P56761 [chloroplast] + 0.00342562 prot_P56779 [chloroplast] + 0.00150243 prot_P56781 [chloroplast] + 0.0025454 prot_P56782 [chloroplast] + 0.00239724 prot_P56790 [chloroplast] + 0.00163125 prot_P60129 [chloroplast] + 0.00139477 prot_P61839 [chloroplast] + 0.00161446 prot_P62095 [chloroplast] + 0.00152104 prot_P62100 [chloroplast] + 0.00138054 prot_P62109 [chloroplast] + 0.00172321 prot_P62113 [chloroplast] => O2, oxygen [chloroplast] + 4 H+, proton [thylakoidLumen] + 2 Plastoquinol-9 [chloroplast]
   Genes: ATTanz_1_CG10190 and ATTanz_1_CG10590 and ATTanz_1_CG10730 and ATTanz_1_CG11160 and ATTanz_1_1G15490 and ATTanz_1_1G42390 and ATTanz_1_1G59910 and ATTanz_1_1G70640 and ATTanz_1_2G14190 and ATTanz_1_2G29960 and ATTanz_1_3G30260 and ATTanz_1_3G46540 and ATTanz_1_4G14150 and AtCg00070 and AtCg00080 and AtCg00220 and AtCg00270 and AtCg00300 and AtCg00550 and AtCg00560 and AtCg00570 and AtCg00580 and AtCg00690 and AtCg00700

4058. photosystem II, EC 1.10.3.9
   2 H2O, water [chloroplast] + 4 H+, proton [chloroplast] + 4 Photon [chloroplast] + 2 Plastoquinone-9 [chloroplast] + 0.00847227 prot_G00024 [chloroplast] + 0.00585607 prot_G00137 [chloroplast] + 0.00852701 prot_G00232 [chloroplast] + 0.0043989 prot_G00284 [chloroplast] + 0.00411388 prot_G00503 [chloroplast] + 0.00354605 prot_G00579 [chloroplast] + 0.0105973 prot_G00800 [chloroplast] + 0.00334461 prot_G00816 [chloroplast] + 0.00747528 prot_G01199 [chloroplast] + 0.0033811 prot_G01568 [chloroplast] + 0.0118793 prot_G01575 [chloroplast] + 0.0170967 prot_G01601 [chloroplast] + 0.0266649 prot_G01696 [chloroplast] + 0.0144323 prot_P56761 [chloroplast] + 0.00342562 prot_P56779 [chloroplast] + 0.00150243 prot_P56781 [chloroplast] + 0.0025454 prot_P56782 [chloroplast] + 0.00239724 prot_P56790 [chloroplast] + 0.00163125 prot_P60129 [chloroplast] + 0.00139477 prot_P61839 [chloroplast] + 0.00161446 prot_P62095 [chloroplast] + 0.00152104 prot_P62100 [chloroplast] + 0.00138054 prot_P62109 [chloroplast] + 0.00172321 prot_P62113 [chloroplast] => O2, oxygen [chloroplast] + 4 H+, proton [thylakoidLumen] + 2 Plastoquinol-9 [chloroplast]
   Genes: ATTanz_1_CG10110 and ATTanz_1_CG10590 and ATTanz_1_CG10940 and ATTanz_1_CG11030 and ATTanz_1_1G15490 and ATTanz_1_1G42390 and ATTanz_1_1G59910 and ATTanz_1_1G70640 and ATTanz_1_2G14190 and ATTanz_1_2G29960 and ATTanz_1_3G30260 and ATTanz_1_3G46540 and ATTanz_1_4G14150 and AtCg00070 and AtCg00080 and AtCg00220 and AtCg00270 and AtCg00300 and AtCg00550 and AtCg00560 and AtCg00570 and AtCg00580 and AtCg00690 and AtCg00700

4059. photosystem II, EC 1.10.3.9
   2 H2O, water [chloroplast] + 4 H+, proton [chloroplast] + 4 Photon [chloroplast] + 2 Plastoquinone-9 [chloroplast] + 0.00847227 prot_G00024 [chloroplast] + 0.00585607 prot_G00137 [chloroplast] + 0.00852701 prot_G00232 [chloroplast] + 0.0043989 prot_G00284 [chloroplast] + 0.00411388 prot_G00503 [chloroplast] + 0.00354605 prot_G00579 [chloroplast] + 0.0105973 prot_G00800 [chloroplast] + 0.00334461 prot_G00816 [chloroplast] + 0.00747528 prot_G01199 [chloroplast] + 0.0118793 prot_G01575 [chloroplast] + 0.0033811 prot_G01636 [chloroplast] + 0.0170967 prot_G01639 [chloroplast] + 0.0266649 prot_G01696 [chloroplast] + 0.0144323 prot_P56761 [chloroplast] + 0.00342562 prot_P56779 [chloroplast] + 0.00150243 prot_P56781 [chloroplast] + 0.0025454 prot_P56782 [chloroplast] + 0.00239724 prot_P56790 [chloroplast] + 0.00163125 prot_P60129 [chloroplast] + 0.00139477 prot_P61839 [chloroplast] + 0.00161446 prot_P62095 [chloroplast] + 0.00152104 prot_P62100 [chloroplast] + 0.00138054 prot_P62109 [chloroplast] + 0.00172321 prot_P62113 [chloroplast] => O2, oxygen [chloroplast] + 4 H+, proton [thylakoidLumen] + 2 Plastoquinol-9 [chloroplast]
   Genes: ATTanz_1_CG10110 and ATTanz_1_CG10590 and ATTanz_1_CG10930 and ATTanz_1_CG11040 and ATTanz_1_1G15490 and ATTanz_1_1G42390 and ATTanz_1_1G59910 and ATTanz_1_1G70640 and ATTanz_1_2G14190 and ATTanz_1_2G29960 and ATTanz_1_3G30260 and ATTanz_1_3G46540 and ATTanz_1_4G14150 and AtCg00070 and AtCg00080 and AtCg00220 and AtCg00270 and AtCg00300 and AtCg00550 and AtCg00560 and AtCg00570 and AtCg00580 and AtCg00690 and AtCg00700